Porphyrin and chlorophyll metabolism in Leptospirillum ferriphilum (strain ML-04)
Subsystem of Path2Models BMID000000142241, a genome-scale metabolic model of Leptospirillum ferriphilum (strain ML-04). It holds 41 reactions and 28 genes.
The model assigns no subsystems; reactions are grouped by the KEGG pathway of their KEGG reaction, so a group may be only a fragment of its pathway. Arrows are two-way because the pipeline did not curate directions.

reaction | equation | compartment | EC | gene rule | PMID
protoheme ferro-lyase (protoporphyrin-forming) | 2 H(+) + heme b <=> Fe(2+) + Protoporphyrin | intracellular | 4.99.1.1 | LFML04_1275 | -
S-Adenosyl-L-methionine:uroporphyrin-III C-methyltransferase | H(+) + 2 H(+) + siroheme <=> Fe(2+) + sirohydrochlorin | intracellular | 4.99.1.4 | LFML04_0061 | -
S-Adenosyl-L-methionine:uroporphyrin-III C-methyltransferase | H(+) + NADH(2-) + sirohydrochlorin <=> NAD(+) + dihydrosirohydrochlorin | intracellular | 1.3.1.76, 2.1.1.107 | LFML04_0061 | -
S-adenosyl-L-methionine:uroporphyrin-III C-methyltransferase | H(+) + 2 S-adenosyl-L-homocysteine + dihydrosirohydrochlorin <=> 2 S-adenosyl-L-methionine + uroporphyrinogen III(8-) | intracellular | 2.1.1.107 | LFML04_1985 | -
coproporphyrinogen-III:S-adenosyl-L-methionine oxidoreductase(decarboxylating) | 2 CO(2) + 2 5'-deoxyadenosine + protoporphyrinogen(2-) + 2 L-methionine zwitterion <=> 2 S-adenosyl-L-methionine + coproporphyrinogen III(4-) | intracellular | 1.3.99.22 | LFML04_0868 or LFML04_1413 | -
S-adenosyl-L-methionine:cobalt-factor-II C20-methyltransferase | H(+) + S-adenosyl-L-homocysteine + cobalt-factor III <=> S-adenosyl-L-methionine + cobalt-sirohydrochlorin | intracellular | 2.1.1.151 | LFML04_1500 | -
R05809 | S-adenosyl-L-homocysteine + cobalt-precorrin 4 <=> S-adenosyl-L-methionine + cobalt-precorrin 3 | intracellular | 2.1.1.131 | LFML04_2505 | -
cobalt-precorrin-4 methyltransferase | H(+) + S-adenosyl-L-homocysteine + cobalt-precorrin 5 <=> S-adenosyl-L-methionine + cobalt-precorrin 4 | intracellular | 2.1.1.133 | LFML04_1498 | -
S-adenosyl-L-methionine:precorrin-4 C20-methyltransferase | H(+) + precorrin-3A(7-) + S-adenosyl-L-homocysteine <=> S-adenosyl-L-methionine + dihydrosirohydrochlorin | intracellular | 2.1.1.130 | LFML04_1500 | -
S-adenosyl-L-methionine:precorrin-3B C17-methyltransferase | 2 H(+) + precorrin-4(8-) + S-adenosyl-L-homocysteine <=> precorrin-3B(7-) + S-adenosyl-L-methionine | intracellular | 2.1.1.131 | LFML04_2505 | -
S-adenosyl-L-methionine:precorrin-4 C11 methyltransferase | H(+) + precorrin-5(8-) + S-adenosyl-L-homocysteine <=> precorrin-4(8-) + S-adenosyl-L-methionine | intracellular | 2.1.1.133 | LFML04_1498 | -
S-Adenosyl-L-methionine:1-precorrin-6Y C5,15-methyltransferase (C-12-decarboxylating) | 2 H(+) + CO(2) + precorrin-8X(7-) + 2 S-adenosyl-L-homocysteine <=> 2 S-adenosyl-L-methionine + precorrin-6B | intracellular | 2.1.1.132 | LFML04_2503 | -
S-adenosyl-L-methionine:cobalt-precorrin-5B (C1)-methyltransferase | 2 H(+) + S-adenosyl-L-homocysteine + cobalt-precorrin-6A <=> S-adenosyl-L-methionine + Cobalt-precorrin 5B | intracellular | 2.1.1.195 | LFML04_2501 | -
cobalt-precorrin 5A acylhydrolase | H(+) + acetaldehyde + Cobalt-precorrin 5B <=> 2 H(+) + H2O + cobalt-precorrin 5 | intracellular | 3.7.1.12 | LFML04_2504 | -
sirohydrochlorin cobalt-lyase | H(+) + cobalt-sirohydrochlorin <=> Co(2+) + sirohydrochlorin | intracellular | 4.99.1.3 | LFML04_0866 | -
Uroporphyrinogen-III carboxy-lyase | 4 H(+) + uroporphyrinogen III(8-) <=> 4 CO(2) + coproporphyrinogen III(4-) | intracellular | 4.1.1.37 | LFML04_0867 | -
Uroporphyrinogen I carboxy-lyase | 4 H(+) + uroporphyrinogen I <=> 4 CO(2) + coproporphyrinogen I | intracellular | 4.1.1.37 | LFML04_0867 | -
L-threonine-O-3-phosphate carboxy-lyase | H(+) + O-phosphonato-L-threonine(2-) <=> CO(2) + (R)-1-ammoniopropan-2-yl phosphate(1-) | intracellular | 4.1.1.81 | LFML04_1486 | -
adenosylcobyric acid:(R)-1-aminopropan-2-yl phosphate ligase | H(+) + ADP + adenosylcobinamide phosphate(1-) + phosphate <=> (R)-1-ammoniopropan-2-yl phosphate(1-) + ATP + adenosylcobyrate | intracellular | 6.3.1.10 | LFML04_1487 | -
R05225 | 4 H(+) + 4 ADP + adenosylcobyrate + 4 L-glutamate + 4 phosphate <=> adenosylcob(III)yrinate a,c-diamide + 4 H2O + 4 ATP + 4 L-glutamine zwitterion | intracellular | 6.3.5.10 | LFML04_1488 | -
ATP:cob(I)yrinic acid-a,c-diamide Cobeta-adenosyltransferase | H(+) + ATP + Cob(I)yrinate a,c diamide <=> adenosylcob(III)yrinate a,c-diamide + triphosphate(4-) | intracellular | 2.5.1.17 | LFML04_2506 | -
ATP:cobinamide Cobeta-adenosyltransferase | H(+) + cob(I)inamide + ATP <=> triphosphate(4-) + adenosylcobinamide | intracellular | 2.5.1.17 | LFML04_2506 | -
R05221 | H(+) + ADP + adenosylcobinamide phosphate(1-) <=> ATP + adenosylcobinamide | intracellular | 2.7.1.156 | LFML04_1197 | -
R06558 | H(+) + GTP + adenosylcobinamide <=> H(+) + GDP(2-) + adenosylcobinamide phosphate(1-) | intracellular | 2.7.1.156 | LFML04_1197 | -
R05222 | H(+) + GTP + adenosylcobinamide phosphate(1-) <=> diphosphate(3-) + adenosylcobinamide-GDP | intracellular | 2.7.7.62 | LFML04_1197 | -
R05223 | H(+) + GMP(3-) + adenosylcobalamin <=> adenosylcobinamide-GDP + alpha-ribazole | intracellular | 2.7.8.26 | LFML04_1199 | -
R04594 | alpha-ribazole + phosphate <=> alpha-ribazole 5'-phosphate(2-) + H2O | intracellular | 3.1.3.73 | LFML04_1207 | -
Nicotinate-nucleotide:dimethylbenzimidazole phospho-D-ribosyltransferase | H(+) + alpha-ribazole 5'-phosphate(2-) + nicotinate <=> 5,6-dimethylbenzimidazole + nicotinate beta-D-ribonucleotide | intracellular | 2.4.2.21 | LFML04_1198 | -
L-glutamate:tRNA(Glu) ligase (AMP-forming) | ATP + L-glutamate + tRNA(Glu) <=> diphosphate(3-) + AMP + L-glutamyl-tRNA(Glu) | intracellular | 6.1.1.17, 6.1.1.24 | LFML04_2410 | -
L-glutamate-semialdehyde: NADP+ oxidoreductase(L-glutamyl-tRNA(Glu)-forming) | H(+) + NADPH + L-glutamyl-tRNA(Glu) <=> (S)-4-amino-5-oxopentanoic acid zwitterion + NADP(+) + tRNA(Glu) | intracellular | 1.2.1.70 | LFML04_1982 | -
(S)-4-Amino-5-oxopentanoate 4,5-aminomutase | 5-aminolevulinate <=> (S)-4-amino-5-oxopentanoic acid zwitterion | intracellular | 5.4.3.8 | LFML04_2427 | -
adenosylcobyric acid:(R)-1-aminopropan-2-ol ligase (ADP-forming) | H(+) + adenosylcobinamide + ADP + phosphate <=> (2R)-2-hydroxypropylammonium + ATP + adenosylcobyrate | intracellular | 6.3.1.10 | LFML04_1487 | -
adenosylcobinamide amidohydrolase | H2O + adenosylcobinamide <=> (2R)-2-hydroxypropylammonium + adenosylcobyrate | intracellular | 3.5.1.90 | LFML04_1487 | -
R05224 | 2 H2O + 2 ATP + 2 L-glutamine zwitterion + hydrogenobyrinate <=> 2 H(+) + 2 ADP + 2 L-glutamate + 2 phosphate + hydrogenobyrinate a,c-diamide | intracellular | 6.3.5.9 | LFML04_1209 | -
cobyrinate:L-glutamine amido-ligase (ADP-forming) | 2 H(+) + 2 ADP + 2 L-glutamate + 2 phosphate + cob(II)yrinic acid a,c diamide(4-) <=> cob(II)yrinate(6-) + 2 H2O + 2 ATP + 2 L-glutamine zwitterion | intracellular | 6.3.5.11 | LFML04_1209 | -
Coproporphyrinogen:oxygen oxidoreductase(decarboxylating) | 2 H(+) + dioxygen + coproporphyrinogen III(4-) <=> 2 CO(2) + 2 H2O + protoporphyrinogen(2-) | intracellular | 1.3.3.3 | LFML04_0868 or LFML04_1413 | -
protoporphyrinogen-IX:oxygen oxidoreductase | 3 hydrogen peroxide + Protoporphyrin <=> protoporphyrinogen(2-) + 3 dioxygen | intracellular | 1.3.3.4 | LFML04_1647 | -
protoporphyrinogen IX:menaquinone oxidoreductase | Protoporphyrin + 3 Menaquinol <=> protoporphyrinogen(2-) + 3 Menaquinone | intracellular | 1.3.5.3 | LFML04_1647 | -
Hydroxymethylbilane hydro-lyase(cyclizing) | H2O + uroporphyrinogen III(8-) <=> preuroporphyrinogen(8-) | intracellular | 4.2.1.75 | LFML04_1985 | -
porphobilinogen:(4-[2-carboxyethyl]-3-[carboxymethyl]pyrrol-2-yl)methyltransferase (hydrolysing) | H2O + 4 porphobilinogen(1-) <=> 4 NH4(+) + preuroporphyrinogen(8-) | intracellular | 2.5.1.61, 4.2.1.24, 4.3.1.8 | LFML04_1983 | -
5-aminolevulinate hydro-lyase (adding 5-aminolevulinate and cyclizing; porphobilinogen-forming) | H(+) + 2 H2O + porphobilinogen(1-) <=> 2 5-aminolevulinate | intracellular | 4.2.1.24 | LFML04_1986 | -